# Biosynthesis of secondary metabolites - Cereibacter sphaeroides KD131 (part 3 of 3)
KEGG pathway rsk01110
Organism: Cereibacter sphaeroides KD131 (Prokaryotes > Bacteria > Alphaproteobacteria > Cereibacter)
The steps and any description are KEGG's general ones. This genome's genes are matched to them by orthology.

Further reactions:
  sn-Glycerol 3-phosphate <=> Glycerone phosphate. sn-Glycerol 3-phosphate + NAD+ <=> Glycerone phosphate + NADH + H+ (R00842, EC 1.1.1.94). Catalysed by glycerol-3-phosphate dehydrogenase (NAD(P)+): RSKD131_2903.
  sn-Glycerol 3-phosphate <=> Glycerone phosphate. sn-Glycerol 3-phosphate + NADP+ <=> Glycerone phosphate + NADPH + H+ (R00844, EC 1.1.1.94). Catalysed by glycerol-3-phosphate dehydrogenase (NAD(P)+): RSKD131_2903.
  sn-Glycerol 3-phosphate <=> Glycerone phosphate. sn-Glycerol 3-phosphate + FAD <=> Glycerone phosphate + FADH2 (R00848, EC 1.1.5.3). Catalysed by glycerol-3-phosphate dehydrogenase: RSKD131_0984, RSKD131_4319.
  sn-Glycerol 3-phosphate <=> 1-Acyl-sn-glycerol 3-phosphate. Acyl phosphate + sn-Glycerol 3-phosphate <=> 1-Acyl-sn-glycerol 3-phosphate + Orthophosphate (R12241, EC 2.3.1.275). Catalysed by acyl phosphate:glycerol-3-phosphate acyltransferase: RSKD131_2396.
  D-Ribulose 5-phosphate <=> D-Xylulose 5-phosphate (R01529, EC 5.1.3.1). Catalysed by ribulose-phosphate 3-epimerase: RSKD131_1094.
  2-Polyprenyl-6-methoxyphenol <=> 2-Polyprenyl-6-methoxy-1,4-benzoquinone. 2-Polyprenyl-6-methoxyphenol + Oxygen <=> 2-Polyprenyl-6-methoxy-1,4-benzoquinone + H2O (R08773, EC 1.14.13.-). Catalysed by 2-octaprenyl-6-methoxyphenol hydroxylase: RSKD131_0179, RSKD131_2884.
  2-Polyprenyl-6-methoxy-1,4-benzoquinone <=> 2-Polyprenyl-3-methyl-6-methoxy-1,4-benzoquinone. 2-Polyprenyl-6-methoxy-1,4-benzoquinone + S-Adenosyl-L-methionine <=> 2-Polyprenyl-3-methyl-6-methoxy-1,4-benzoquinone + S-Adenosyl-L-homocysteine (R08774). Catalysed by demethylmenaquinone methyltransferase / 2-methoxy-6-polyprenyl-1,4-benzoquinol methylase: RSKD131_2738.
  D-Fructose 6-phosphate <=> D-Fructose 1,6-bisphosphate. ATP + D-Fructose 6-phosphate <=> ADP + D-Fructose 1,6-bisphosphate (R00756, EC 2.7.1.11). Catalysed by 6-phosphofructokinase 2: RSKD131_0660.
  D-Fructose 1,6-bisphosphate <=> Glycerone phosphate + D-Glyceraldehyde 3-phosphate (R01068, EC 4.1.2.13). Catalysed by fructose-bisphosphate aldolase, class II: RSKD131_2682, RSKD131_3445; fructose-bisphosphate aldolase, class I: RSKD131_0803.
  D-Glyceraldehyde 3-phosphate <=> Glycerone phosphate (R01015, EC 5.3.1.1). Catalysed by triosephosphate isomerase (TIM): RSKD131_0259.
  D-Glyceraldehyde 3-phosphate <=> 3-Phospho-D-glyceroyl phosphate. D-Glyceraldehyde 3-phosphate + Orthophosphate + NAD+ <=> 3-Phospho-D-glyceroyl phosphate + NADH + H+ (R01061, EC 1.2.1.12). Catalysed by glyceraldehyde 3-phosphate dehydrogenase (phosphorylating): RSKD131_1280, RSKD131_3444.
  D-Glyceraldehyde 3-phosphate + D-Fructose 6-phosphate <=> D-Erythrose 4-phosphate + D-Xylulose 5-phosphate. D-Fructose 6-phosphate + D-Glyceraldehyde 3-phosphate <=> D-Erythrose 4-phosphate + D-Xylulose 5-phosphate (R01067, EC 2.2.1.1). Catalysed by transketolase: RSKD131_1277, RSKD131_3443, RSKD131_4322, RSKD131_4323.
  D-Glyceraldehyde 3-phosphate + Sedoheptulose 7-phosphate <=> D-Xylulose 5-phosphate + D-Ribose 5-phosphate. Sedoheptulose 7-phosphate + D-Glyceraldehyde 3-phosphate <=> D-Ribose 5-phosphate + D-Xylulose 5-phosphate (R01641, EC 2.2.1.1). Catalysed by transketolase: RSKD131_1277, RSKD131_3443, RSKD131_4322, RSKD131_4323.
  D-Ribose 5-phosphate <=> 5-Phospho-alpha-D-ribose 1-diphosphate. ATP + D-Ribose 5-phosphate <=> AMP + 5-Phospho-alpha-D-ribose 1-diphosphate (R01049, EC 2.7.6.1). Catalysed by ribose-phosphate pyrophosphokinase: RSKD131_0623.
  D-Ribose 5-phosphate <=> D-Ribulose 5-phosphate (R01056, EC 5.3.1.6). Catalysed by ribose 5-phosphate isomerase A: RSKD131_1688.
  D-Glyceraldehyde 3-phosphate + Sedoheptulose 7-phosphate <=> D-Erythrose 4-phosphate + D-Fructose 6-phosphate. Sedoheptulose 7-phosphate + D-Glyceraldehyde 3-phosphate <=> D-Erythrose 4-phosphate + D-Fructose 6-phosphate (R08575, EC 2.2.1.2). Catalysed by transaldolase: RSKD131_1899.
  D-Fructose 6-phosphate <=> D-Fructose 1,6-bisphosphate. D-Fructose 1,6-bisphosphate + H2O <=> D-Fructose 6-phosphate + Orthophosphate (R00762, EC 3.1.3.11). Catalysed by fructose-1,6-bisphosphatase I: RSKD131_2684, RSKD131_3441; fructose-1,6-bisphosphatase II / sedoheptulose-1,7-bisphosphatase: RSKD131_1735.
  2-Oxoadipate <=> Glutaryl-CoA. 2-Oxoadipate + CoA + NAD+ <=> Glutaryl-CoA + CO2 + NADH + H+ (R01933, EC 1.2.1.-). Catalysed by dihydrolipoyl dehydrogenase: RSKD131_1290, RSKD131_2354; 2-oxoglutarate dehydrogenase E2 component (dihydrolipoamide succinyltransferase): RSKD131_2356.
  Glutaryl-CoA <=> Crotonoyl-CoA. Glutaryl-CoA + Electron-transferring flavoprotein <=> Crotonoyl-CoA + Reduced electron-transferring flavoprotein + CO2 (R02488, EC 1.3.8.6). Catalysed by glutaryl-CoA dehydrogenase: RSKD131_2695.
  N6-(L-1,3-Dicarboxypropyl)-L-lysine <=> L-Lysine. N6-(L-1,3-Dicarboxypropyl)-L-lysine + NAD+ + H2O <=> L-Lysine + 2-Oxoglutarate + NADH + H+ (R00715, EC 1.5.1.7). Catalysed by saccharopine dehydrogenase (NAD+, L-lysine forming): RSKD131_2484.
  Indole <=> L-Tryptophan. L-Serine + Indole <=> L-Tryptophan + H2O (R00674, EC 4.2.1.20). Catalysed by tryptophan synthase alpha chain: RSKD131_2198; tryptophan synthase beta chain: RSKD131_3756; tryptophan synthase beta chain: RSKD131_2907.
  L-Arginine <=> Urea + L-Ornithine. L-Arginine + H2O <=> L-Ornithine + Urea (R00551, EC 3.5.3.1). Catalysed by arginase: RSKD131_0943.
  Agmatine <=> Putrescine. Agmatine + H2O <=> Putrescine + Urea (R01157, EC 3.5.3.11). Catalysed by agmatinase: RSKD131_1227.
  Propanoyl-CoA <=> (S)-Methylmalonyl-CoA. ATP + Propanoyl-CoA + HCO3- <=> ADP + Orthophosphate + (S)-Methylmalonyl-CoA (R01859, EC 6.4.1.3). Catalysed by propionyl-CoA carboxylase alpha subunit: RSKD131_0505; propionyl-CoA carboxylase beta subunit: RSKD131_0500.
  Prephenate <=> 3-(4-Hydroxyphenyl)pyruvate. Prephenate + NAD+ <=> 3-(4-Hydroxyphenyl)pyruvate + CO2 + NADH + H+ (R01728, EC 1.3.1.12). Catalysed by cyclohexadieny/prephenate dehydrogenase: RSKD131_0608.
  Isocitrate <=> Oxalosuccinate. Isocitrate + NADP+ <=> Oxalosuccinate + NADPH + H+ (R01899, EC 1.1.1.42). Catalysed by isocitrate dehydrogenase: RSKD131_1778, RSKD131_2956.
  Oxalosuccinate <=> 2-Oxoglutarate. Oxalosuccinate <=> 2-Oxoglutarate + CO2 (R00268, EC 1.1.1.42). Catalysed by isocitrate dehydrogenase: RSKD131_1778, RSKD131_2956.
  (S)-Malate <=> Fumarate. (S)-Malate <=> Fumarate + H2O (R01082, EC 4.2.1.2). Catalysed by fumarate hydratase, class II: RSKD131_0449, RSKD131_4392.
  D-Glucose 1-phosphate <=> alpha-D-Glucose 6-phosphate (R00959, EC 5.4.2.2). Catalysed by phosphoglucomutase: RSKD131_1199.
  alpha-D-Glucose 6-phosphate <=> beta-D-Glucose 6-phosphate (R02739, EC 5.3.1.9). Catalysed by glucose-6-phosphate isomerase: RSKD131_1059.
  beta-D-Glucose 6-phosphate <=> D-Glucono-1,5-lactone 6-phosphate. beta-D-Glucose 6-phosphate + NADP+ <=> D-Glucono-1,5-lactone 6-phosphate + NADPH + H+ (R02736, EC 1.1.1.363, 1.1.1.49). Catalysed by glucose-6-phosphate 1-dehydrogenase: RSKD131_1057.
  D-Glucono-1,5-lactone 6-phosphate <=> 6-Phospho-D-gluconate. D-Glucono-1,5-lactone 6-phosphate + H2O <=> 6-Phospho-D-gluconate (R02035, EC 3.1.1.31). Catalysed by 6-phosphogluconolactonase: RSKD131_1058.
  beta-D-Glucose 6-phosphate <=> D-Glucono-1,5-lactone 6-phosphate. beta-D-Glucose 6-phosphate + NAD+ <=> D-Glucono-1,5-lactone 6-phosphate + NADH + H+ (R10907, EC 1.1.1.363). Catalysed by glucose-6-phosphate 1-dehydrogenase: RSKD131_1057.
  alpha-D-Glucose 6-phosphate <=> beta-D-Fructose 6-phosphate (R02740, EC 5.3.1.9). Catalysed by glucose-6-phosphate isomerase: RSKD131_1059.
  alpha-D-Glucose 6-phosphate <=> D-Fructose 6-phosphate (R13199, EC 5.3.1.9). Catalysed by glucose-6-phosphate isomerase: RSKD131_1059.
  D-Glucose 1-phosphate <=> D-Glucose 6-phosphate (R08639, EC 5.4.2.2). Catalysed by phosphoglucomutase: RSKD131_1199.
  D-Glucose 6-phosphate <=> D-Glucose. ATP + D-Glucose <=> ADP + D-Glucose 6-phosphate (R00299, EC 2.7.1.2). Catalysed by glucokinase: RSKD131_1191.
  D-Glucose <=> D-Glucono-1,5-lactone. D-Glucose + Ubiquinone <=> D-Glucono-1,5-lactone + Ubiquinol (R06620, EC 1.1.5.2). Catalysed by quinoprotein glucose dehydrogenase: RSKD131_0987, RSKD131_4187.
  D-Glucose 6-phosphate <=> D-Fructose 6-phosphate (R00771, EC 5.3.1.9). Catalysed by glucose-6-phosphate isomerase: RSKD131_1059.
  1D-myo-Inositol 3-phosphate <=> myo-Inositol. 1D-myo-Inositol 3-phosphate + H2O <=> myo-Inositol + Orthophosphate (R01187, EC 3.1.3.25). Catalysed by myo-inositol-1(or 4)-monophosphatase: RSKD131_0479, RSKD131_2008, RSKD131_2289.
  myo-Inositol <=> 2,4,6/3,5-Pentahydroxycyclohexanone. myo-Inositol + NAD+ <=> 2,4,6/3,5-Pentahydroxycyclohexanone + NADH + H+ (R01183, EC 1.1.1.18). Catalysed by myo-inositol 2-dehydrogenase / D-chiro-inositol 1-dehydrogenase: RSKD131_3457, RSKD131_3900.
  Starch <=> D-Glucose 1-phosphate. Starch + Orthophosphate <=> Amylose + D-Glucose 1-phosphate (R02111, EC 2.4.1.1). Catalysed by glycogen phosphorylase: RSKD131_1204; 4-alpha-glucanotransferase: RSKD131_0765.
  Starch <=> Maltose + Dextrin. Starch <=> Dextrin + Maltose (R02112, EC 3.2.1.1). Catalysed by maltose alpha-D-glucosyltransferase / alpha-amylase: RSKD131_0761.
  Maltodextrin <=> Maltose. Maltodextrin + H2O <=> Maltose (R11262, EC 3.2.1.1). Catalysed by maltose alpha-D-glucosyltransferase / alpha-amylase: RSKD131_0761.
  1-Hydroxy-1,2-dihydrolycopene <=> 3,4-Dihydroanhydrorhodovibrin. 1-Hydroxy-1,2-dihydrolycopene + S-Adenosyl-L-methionine <=> 3,4-Dihydroanhydrorhodovibrin + S-Adenosyl-L-homocysteine (R07527, EC 2.1.1.210). Catalysed by demethylspheroidene O-methyltransferase: RSKD131_1591.
  3,4-Dihydroanhydrorhodovibrin <=> 3',4'-Dihydrorhodovibrin. 3,4-Dihydroanhydrorhodovibrin + H2O <=> 3',4'-Dihydrorhodovibrin (R07528, EC 4.2.1.131). Catalysed by carotenoid 1,2-hydratase: RSKD131_1594.
  3',4'-Dihydrorhodovibrin <=> 3,4,3',4'-Tetrahydrospirilloxanthin. 3',4'-Dihydrorhodovibrin + S-Adenosyl-L-methionine <=> 3,4,3',4'-Tetrahydrospirilloxanthin + S-Adenosyl-L-homocysteine (R07529, EC 2.1.1.210). Catalysed by demethylspheroidene O-methyltransferase: RSKD131_1591.
  Spirilloxanthin <=> 2-Ketospirilloxanthin. Spirilloxanthin + 2 Oxygen + 4 Reduced ferredoxin + 4 H+ <=> 2-Ketospirilloxanthin + 3 H2O + 4 Oxidized ferredoxin (R07525, EC 1.14.15.9). Catalysed by spheroidene monooxygenase: RSKD131_1598.
  2-Ketospirilloxanthin <=> 2,2'-Diketospirilloxanthin. 2-Ketospirilloxanthin + 2 Oxygen + 4 Reduced ferredoxin + 4 H+ <=> 2,2'-Diketospirilloxanthin + 3 H2O + 4 Oxidized ferredoxin (R07526, EC 1.14.15.9). Catalysed by spheroidene monooxygenase: RSKD131_1598.
  L-Homoserine <=> O-Succinyl-L-homoserine. Succinyl-CoA + L-Homoserine <=> CoA + O-Succinyl-L-homoserine (R01777, EC 2.3.1.46). Catalysed by homoserine O-succinyltransferase/O-acetyltransferase: RSKD131_1318.
  Succinate <=> Succinyl-CoA. ATP + Succinate + CoA <=> ADP + Orthophosphate + Succinyl-CoA (R00405, EC 6.2.1.5). Catalysed by succinyl-CoA synthetase alpha subunit: RSKD131_2358; succinyl-CoA synthetase beta subunit: RSKD131_2359.
  Succinate <=> Fumarate. Quinone + Succinate <=> Hydroquinone + Fumarate (R02164, EC 1.3.5.1). Catalysed by succinate dehydrogenase flavoprotein subunit: RSKD131_2368; succinate dehydrogenase iron-sulfur subunit: RSKD131_2371; succinate dehydrogenase cytochrome b subunit: RSKD131_2366; succinate dehydrogenase membrane anchor subunit: RSKD131_2367; succinate dehydrogenase flavoprotein subunit: RSKD131_3319; succinate dehydrogenase iron-sulfur subunit: RSKD131_3322; succinate dehydrogenase subunit C: RSKD131_3321; succinate dehydrogenase subunit D: RSKD131_3320.
  Succinate <=> Succinyl-CoA. Succinyl-CoA + Acetate <=> Acetyl-CoA + Succinate (R10343, EC 2.8.3.18). Catalysed by succinyl-CoA:acetate CoA-transferase: RSKD131_1337.
  L-Threonine <=> Glycine. L-Threonine <=> Glycine + Acetaldehyde (R00751, EC 4.1.2.48). Catalysed by threonine aldolase: RSKD131_0624, RSKD131_2832.
  L-Threonine <=> 2-Oxobutanoate. L-Threonine <=> 2-Oxobutanoate + Ammonia (R00996, EC 4.3.1.19). Catalysed by threonine dehydratase: RSKD131_0570, RSKD131_2609.
  Chlorobactene <=> Hydroxychlorobactene. Chlorobactene + H2O <=> Hydroxychlorobactene (R07543, EC 4.2.1.131). Catalysed by carotenoid 1,2-hydratase: RSKD131_1594.
  Penicillin <=> 6-Aminopenicillanate. Penicillin + H2O <=> Carboxylate + 6-Aminopenicillanate (R02170, EC 3.5.1.11). Catalysed by penicillin G amidase: RSKD131_1115.
  Fe-coproporphyrin III <=> Coproporphyrin III. Fe-coproporphyrin III + 2 H+ <=> Coproporphyrin III + Fe2+ (R11329, EC 4.99.1.9). Catalysed by protoporphyrin/coproporphyrin ferrochelatase: RSKD131_2594.
  Aminofructose 6-phosphate <=> Iminoerythrose 4-phosphate. Aminofructose 6-phosphate + D-Ribose 5-phosphate <=> Iminoerythrose 4-phosphate + Sedoheptulose 7-phosphate (R06590, EC 2.2.1.1). Catalysed by transketolase: RSKD131_1277, RSKD131_3443, RSKD131_4322, RSKD131_4323.
  AMP <=> ADP. ATP + AMP <=> 2 ADP (R00127, EC 2.7.4.3). Catalysed by adenylate kinase: RSKD131_0035, RSKD131_1918.
  IMP <=> 1-(5'-Phosphoribosyl)-5-formamido-4-imidazolecarboxamide. IMP + H2O <=> 1-(5'-Phosphoribosyl)-5-formamido-4-imidazolecarboxamide (R01127, EC 3.5.4.10). Catalysed by phosphoribosylaminoimidazolecarboxamide formyltransferase / IMP cyclohydrolase: RSKD131_2498.
  IMP <=> Xanthosine 5'-phosphate. IMP + NAD+ + H2O <=> Xanthosine 5'-phosphate + NADH + H+ (R01130, EC 1.1.1.205). Catalysed by IMP dehydrogenase: RSKD131_1183.
  Xanthosine 5'-phosphate <=> Xanthine. Xanthosine 5'-phosphate + Diphosphate <=> Xanthine + 5-Phospho-alpha-D-ribose 1-diphosphate (R02142, EC 2.4.2.22, 2.4.2.8). Catalysed by hypoxanthine phosphoribosyltransferase: RSKD131_1092; xanthine phosphoribosyltransferase: RSKD131_0668.
  Xanthosine 5'-phosphate <=> Xanthosine. Xanthosine 5'-phosphate + H2O <=> Xanthosine + Orthophosphate (R02719, EC 3.1.3.5). Catalysed by 5'/3'-nucleotidase: RSKD131_0859; 5'-nucleotidase / UDP-sugar diphosphatase: RSKD131_2346.
  Xanthosine <=> Xanthine. Xanthosine + Orthophosphate <=> Xanthine + alpha-D-Ribose 1-phosphate (R02297, EC 2.4.2.1). Catalysed by purine-nucleoside phosphorylase: RSKD131_0523.
  L-Asparagine <=> L-Aspartate. L-Asparagine + H2O <=> L-Aspartate + Ammonia (R00485, EC 3.5.1.1). Catalysed by L-asparaginase: RSKD131_4339.
  Sulfate <=> Adenylyl sulfate. ATP + Sulfate <=> Diphosphate + Adenylyl sulfate (R00529, EC 2.7.7.4). Catalysed by sulfate adenylyltransferase: RSKD131_2973.
  L-Asparagine <=> L-Aspartate. ATP + L-Aspartate + L-Glutamine + H2O <=> AMP + Diphosphate + L-Asparagine + L-Glutamate (R00578, EC 6.3.5.4). Catalysed by asparagine synthase (glutamine-hydrolysing): RSKD131_0870.
  N-Acetylornithine <=> L-Ornithine. N-Acetylornithine + H2O <=> Acetate + L-Ornithine (R00669, EC 3.5.1.16). Catalysed by acetylornithine deacetylase: RSKD131_1560.
  Ethanol <=> Acetaldehyde. Ethanol + NAD+ <=> Acetaldehyde + NADH + H+ (R00754, EC 1.1.1.1). Catalysed by S-(hydroxymethyl)glutathione dehydrogenase / alcohol dehydrogenase: RSKD131_0888.
  5-Phosphoribosylamine <=> 5-Phospho-alpha-D-ribose 1-diphosphate. 5-Phosphoribosylamine + Diphosphate + L-Glutamate <=> L-Glutamine + 5-Phospho-alpha-D-ribose 1-diphosphate + H2O (R01072, EC 2.4.2.14). Catalysed by amidophosphoribosyltransferase: RSKD131_0768.
  L-Leucine <=> 4-Methyl-2-oxopentanoate. L-Leucine + 2-Oxoglutarate <=> 4-Methyl-2-oxopentanoate + L-Glutamate (R01090, EC 2.6.1.42). Catalysed by branched-chain amino acid aminotransferase: RSKD131_0532, RSKD131_2536, RSKD131_2613.
  alpha-D-Glucose <=> beta-D-Glucose (R01602, EC 5.1.3.3). Catalysed by aldose 1-epimerase: RSKD131_3739.
  beta-D-Glucose <=> beta-D-Glucose 6-phosphate. ATP + beta-D-Glucose <=> ADP + beta-D-Glucose 6-phosphate (R01600, EC 2.7.1.2). Catalysed by glucokinase: RSKD131_1191.
  Apo-[acyl-carrier protein] <=> Acyl-carrier protein. CoA + Apo-[acyl-carrier protein] <=> Adenosine 3',5'-bisphosphate + Acyl-carrier protein (R01625, EC 2.7.8.7). Catalysed by holo-[acyl-carrier protein] synthase: RSKD131_3073.
  alpha-D-Glucose <=> alpha-D-Glucose 6-phosphate. ATP + alpha-D-Glucose <=> ADP + alpha-D-Glucose 6-phosphate (R01786, EC 2.7.1.2). Catalysed by glucokinase: RSKD131_1191.
  (S)-3-Hydroxybutanoyl-CoA <=> Acetoacetyl-CoA. (S)-3-Hydroxybutanoyl-CoA + NAD+ <=> Acetoacetyl-CoA + NADH + H+ (R01975, EC 1.1.1.35). Catalysed by 3-hydroxyacyl-CoA dehydrogenase / enoyl-CoA hydratase / 3-hydroxybutyryl-CoA epimerase: RSKD131_0512.
  N-Acetylornithine <=> N-Acetyl-L-glutamate 5-semialdehyde. N-Acetylornithine + 2-Oxoglutarate <=> N-Acetyl-L-glutamate 5-semialdehyde + L-Glutamate (R02283, EC 2.6.1.11). Catalysed by acetylornithine/N-succinyldiaminopimelate aminotransferase: RSKD131_0311.
  Prunasin <=> Mandelonitrile. Prunasin + H2O <=> Mandelonitrile + D-Glucose (R02558, EC 3.2.1.21). Catalysed by beta-glucosidase: RSKD131_1190.
  (R,R)-Butane-2,3-diol <=> (R)-Acetoin. (R,R)-Butane-2,3-diol + NAD+ <=> (R)-Acetoin + NADH + H+ (R02946, EC 1.1.1.4). Catalysed by meso-butanediol dehydrogenase / (S,S)-butanediol dehydrogenase / diacetyl reductase: RSKD131_0682.
  Prunasin <=> Amygdalin. Prunasin + D-Glucose <=> Amygdalin + H2O (R02985, EC 3.2.1.21). Catalysed by beta-glucosidase: RSKD131_1190.
  (S)-3-Hydroxybutanoyl-CoA <=> Crotonoyl-CoA. (S)-3-Hydroxybutanoyl-CoA <=> Crotonoyl-CoA + H2O (R03026, EC 4.2.1.150, 4.2.1.17). Catalysed by short-chain-enoyl-CoA hydratase: RSKD131_2740; 3-hydroxyacyl-CoA dehydrogenase / enoyl-CoA hydratase / 3-hydroxybutyryl-CoA epimerase: RSKD131_0512.
  (S,S)-Butane-2,3-diol <=> (S)-Acetoin. (S,S)-Butane-2,3-diol + NAD+ <=> (S)-Acetoin + NADH + H+ (R03707, EC 1.1.1.76). Catalysed by meso-butanediol dehydrogenase / (S,S)-butanediol dehydrogenase / diacetyl reductase: RSKD131_0682.
  5-Phosphoribosylamine <=> 5'-Phosphoribosylglycinamide. ATP + 5-Phosphoribosylamine + Glycine <=> ADP + Orthophosphate + 5'-Phosphoribosylglycinamide (R04144, EC 6.3.4.13). Catalysed by phosphoribosylamine---glycine ligase: RSKD131_0155.
  5'-Phosphoribosylglycinamide <=> 5'-Phosphoribosyl-N-formylglycinamide. 10-Formyltetrahydrofolate + 5'-Phosphoribosylglycinamide <=> Tetrahydrofolate + 5'-Phosphoribosyl-N-formylglycinamide (R04325, EC 2.1.2.2). Catalysed by phosphoribosylglycinamide formyltransferase 1: RSKD131_0269.
  5'-Phosphoribosyl-N-formylglycinamide <=> 2-(Formamido)-N1-(5'-phosphoribosyl)acetamidine. ATP + 5'-Phosphoribosyl-N-formylglycinamide + L-Glutamine + H2O <=> ADP + Orthophosphate + 2-(Formamido)-N1-(5'-phosphoribosyl)acetamidine + L-Glutamate (R04463, EC 6.3.5.3). Catalysed by phosphoribosylformylglycinamidine synthase subunit PurS: RSKD131_0438; phosphoribosylformylglycinamidine synthase subunit PurQ / glutaminase: RSKD131_0439; phosphoribosylformylglycinamidine synthase subunit PurL: RSKD131_1271.
  2-(Formamido)-N1-(5'-phosphoribosyl)acetamidine <=> Aminoimidazole ribotide. ATP + 2-(Formamido)-N1-(5'-phosphoribosyl)acetamidine <=> ADP + Orthophosphate + Aminoimidazole ribotide (R04208, EC 6.3.3.1). Catalysed by phosphoribosylformylglycinamidine cyclo-ligase: RSKD131_0268.
  Aminoimidazole ribotide <=> 5-Carboxyamino-1-(5-phospho-D-ribosyl)imidazole. ATP + Aminoimidazole ribotide + HCO3- <=> ADP + Orthophosphate + 5-Carboxyamino-1-(5-phospho-D-ribosyl)imidazole (R07404, EC 6.3.4.18). Catalysed by 5-(carboxyamino)imidazole ribonucleotide synthase: RSKD131_2967.
  5-Carboxyamino-1-(5-phospho-D-ribosyl)imidazole <=> 1-(5-Phospho-D-ribosyl)-5-amino-4-imidazolecarboxylate (R07405, EC 5.4.99.18). Catalysed by 5-(carboxyamino)imidazole ribonucleotide mutase: RSKD131_2968.
  1-(5-Phospho-D-ribosyl)-5-amino-4-imidazolecarboxylate <=> 1-(5'-Phosphoribosyl)-5-amino-4-(N-succinocarboxamide)-imidazole. ATP + 1-(5-Phospho-D-ribosyl)-5-amino-4-imidazolecarboxylate + L-Aspartate <=> ADP + Orthophosphate + 1-(5'-Phosphoribosyl)-5-amino-4-(N-succinocarboxamide)-imidazole (R04591, EC 6.3.2.6). Catalysed by phosphoribosylaminoimidazole-succinocarboxamide synthase: RSKD131_0437, RSKD131_0576.
  1-(5'-Phosphoribosyl)-5-amino-4-(N-succinocarboxamide)-imidazole <=> 1-(5'-Phosphoribosyl)-5-amino-4-imidazolecarboxamide. 1-(5'-Phosphoribosyl)-5-amino-4-(N-succinocarboxamide)-imidazole <=> Fumarate + 1-(5'-Phosphoribosyl)-5-amino-4-imidazolecarboxamide (R04559, EC 4.3.2.2). Catalysed by adenylosuccinate lyase: RSKD131_0539.
  1-(5'-Phosphoribosyl)-5-amino-4-imidazolecarboxamide <=> 1-(5'-Phosphoribosyl)-5-formamido-4-imidazolecarboxamide. 10-Formyltetrahydrofolate + 1-(5'-Phosphoribosyl)-5-amino-4-imidazolecarboxamide <=> Tetrahydrofolate + 1-(5'-Phosphoribosyl)-5-formamido-4-imidazolecarboxamide (R04560, EC 2.1.2.3). Catalysed by phosphoribosylaminoimidazolecarboxamide formyltransferase / IMP cyclohydrolase: RSKD131_2498.
  (2S,3S)-3-Hydroxy-2-methylbutanoyl-CoA <=> 2-Methylacetoacetyl-CoA. (2S,3S)-3-Hydroxy-2-methylbutanoyl-CoA + NAD+ <=> 2-Methylacetoacetyl-CoA + NADH + H+ (R04203, EC 1.1.1.35). Catalysed by 3-hydroxyacyl-CoA dehydrogenase / enoyl-CoA hydratase / 3-hydroxybutyryl-CoA epimerase: RSKD131_0512.
  (2S,3S)-3-Hydroxy-2-methylbutanoyl-CoA <=> 2-Methylbut-2-enoyl-CoA. (2S,3S)-3-Hydroxy-2-methylbutanoyl-CoA <=> 2-Methylbut-2-enoyl-CoA + H2O (R04204, EC 4.2.1.17). Catalysed by 3-hydroxyacyl-CoA dehydrogenase / enoyl-CoA hydratase / 3-hydroxybutyryl-CoA epimerase: RSKD131_0512.
  2-Octaprenyl-6-methoxy-1,4-benzoquinone <=> 2-Octaprenyl-3-methyl-6-methoxy-1,4-benzoquinone. 2-Octaprenyl-6-methoxy-1,4-benzoquinone + S-Adenosyl-L-methionine <=> 2-Octaprenyl-3-methyl-6-methoxy-1,4-benzoquinone + S-Adenosyl-L-homocysteine (R04990). Catalysed by demethylmenaquinone methyltransferase / 2-methoxy-6-polyprenyl-1,4-benzoquinol methylase: RSKD131_2738.
  2-Octaprenyl-3-methyl-5-hydroxy-6-methoxy-1,4-benzoquinone <=> Ubiquinone-8. 2-Octaprenyl-3-methyl-5-hydroxy-6-methoxy-1,4-benzoquinone + S-Adenosyl-L-methionine <=> Ubiquinone-8 + S-Adenosyl-L-homocysteine (R05614, EC 2.1.1.64). Catalysed by 2-polyprenyl-6-hydroxyphenyl methylase / 3-demethylubiquinone-9 3-methyltransferase: RSKD131_2572.
  Protochlorophyllide <=> Divinylprotochlorophyllide. Divinylprotochlorophyllide + 2 H+ <=> Protochlorophyllide (R06271). Catalysed by divinyl protochlorophyllide a 8-vinyl-reductase: RSKD131_1606.
  Chlorophyllide <=> Protochlorophyllide. Chlorophyllide + Oxidized ferredoxin + 2 ADP + 2 Orthophosphate <=> Protochlorophyllide + Reduced ferredoxin + 2 ATP + 2 H2O (R06282, EC 1.3.7.7). Catalysed by light-independent protochlorophyllide reductase subunit L: RSKD131_1614; light-independent protochlorophyllide reductase subunit N: RSKD131_1611; light-independent protochlorophyllide reductase subunit B: RSKD131_1612.
  Chlorophyllide <=> Chlorophyll a. Chlorophyllide + Phytyl diphosphate <=> Chlorophyll a + Diphosphate (R06284, EC 2.5.1.62). Catalysed by chlorophyll/bacteriochlorophyll a synthase: RSKD131_1605.
  Chlorophyllide b <=> Chlorophyll b. Chlorophyllide b + Phytyl diphosphate <=> Chlorophyll b + Diphosphate (R09067, EC 2.5.1.62). Catalysed by chlorophyll/bacteriochlorophyll a synthase: RSKD131_1605.
  Chlorophyllide <=> 3-Vinylbacteriochlorophyllide a. Chlorophyllide + 2 Reduced ferredoxin + ATP + H2O + 2 H+ <=> 3-Vinylbacteriochlorophyllide a + 2 Oxidized ferredoxin + ADP + Orthophosphate (R09053, EC 1.3.7.15). Catalysed by 3,8-divinyl chlorophyllide a/chlorophyllide a reductase subunit X: RSKD131_1589; 3,8-divinyl chlorophyllide a/chlorophyllide a reductase subunit Y: RSKD131_1588; 3,8-divinyl chlorophyllide a/chlorophyllide a reductase subunit Z: RSKD131_1587.
  3-Vinylbacteriochlorophyllide a <=> 3-Hydroxyethylbacteriochlorophyllide a. 3-Vinylbacteriochlorophyllide a + H2O <=> 3-Hydroxyethylbacteriochlorophyllide a (R09054, EC 4.2.1.165). Catalysed by 3-vinyl bacteriochlorophyllide hydratase: RSKD131_1610.
  3-Hydroxyethylbacteriochlorophyllide a <=> Bacteriochlorophyllide a. 3-Hydroxyethylbacteriochlorophyllide a + NAD+ <=> Bacteriochlorophyllide a + NADH + H+ (R09055, EC 1.1.1.396). Catalysed by bacteriochlorophyllide a dehydrogenase: RSKD131_1590.
  Bacteriochlorophyllide a <=> Geranylgeranyl bacteriochlorophyllide a. Geranylgeranyl diphosphate + Bacteriochlorophyllide a <=> Geranylgeranyl bacteriochlorophyllide a + Diphosphate (R11514, EC 2.5.1.133). Catalysed by chlorophyll/bacteriochlorophyll a synthase: RSKD131_1605.
  Chlorophyllide <=> 3-Hydroxyethylchlorophyllide a. Chlorophyllide + H2O <=> 3-Hydroxyethylchlorophyllide a (R09059, EC 4.2.1.165). Catalysed by 3-vinyl bacteriochlorophyllide hydratase: RSKD131_1610.
  3-Hydroxyethylchlorophyllide a <=> 3-Hydroxyethylbacteriochlorophyllide a. 3-Hydroxyethylchlorophyllide a + 2 Reduced ferredoxin + ATP + H2O + 2 H+ <=> 3-Hydroxyethylbacteriochlorophyllide a + 2 Oxidized ferredoxin + ADP + Orthophosphate (R09060, EC 1.3.7.15). Catalysed by 3,8-divinyl chlorophyllide a/chlorophyllide a reductase subunit X: RSKD131_1589; 3,8-divinyl chlorophyllide a/chlorophyllide a reductase subunit Y: RSKD131_1588; 3,8-divinyl chlorophyllide a/chlorophyllide a reductase subunit Z: RSKD131_1587.
  dTDP-6-deoxy-beta-L-talose <=> dTDP-L-rhamnose (R10279, EC 5.1.3.25). Catalysed by dTDP-L-rhamnose 4-epimerase: RSKD131_1854.
  meso-2,3-Butanediol <=> (R)-Acetoin. meso-2,3-Butanediol + NAD+ <=> (R)-Acetoin + NADH + H+ (R10505, EC 1.1.1.-). Catalysed by meso-butanediol dehydrogenase / (S,S)-butanediol dehydrogenase / diacetyl reductase: RSKD131_0682.
  Bacteriochlorophyll a <=> Geranylgeranyl bacteriochlorophyllide a. Bacteriochlorophyll a + 3 NADP+ <=> Geranylgeranyl bacteriochlorophyllide a + 3 NADPH + 3 H+ (R11226, EC 1.3.1.111). Catalysed by geranylgeranyl diphosphate/geranylgeranyl-bacteriochlorophyllide a reductase: RSKD131_1603.
  UDP-glucose <=> D-Glucose 1-phosphate. UTP + D-Glucose 1-phosphate <=> Diphosphate + UDP-glucose (R00289, EC 2.7.7.9). Catalysed by UTP--glucose-1-phosphate uridylyltransferase: RSKD131_0878, RSKD131_2555.
  D-Fructose <=> D-Fructose 6-phosphate. ATP + D-Fructose <=> ADP + D-Fructose 6-phosphate (R00760, EC 2.7.1.4). Catalysed by fructokinase: RSKD131_0575.
  Sucrose <=> D-Fructose. Sucrose + H2O <=> D-Fructose + D-Glucose (R00801, EC 3.2.1.20). Catalysed by alpha-glucosidase: RSKD131_2770.
  UDP-glucose <=> alpha,alpha'-Trehalose 6-phosphate. UDP-glucose + alpha-D-Glucose 6-phosphate <=> UDP + alpha,alpha'-Trehalose 6-phosphate (R02737, EC 2.4.1.15). Catalysed by trehalose 6-phosphate synthase: RSKD131_2339.
  alpha,alpha'-Trehalose 6-phosphate <=> alpha,alpha-Trehalose. alpha,alpha'-Trehalose 6-phosphate + H2O <=> alpha,alpha-Trehalose + Orthophosphate (R02778, EC 3.1.3.12). Catalysed by trehalose 6-phosphate phosphatase: RSKD131_2340.
  Links UDP-glucose and UDP-6-sulfoquinovose. UDP-glucose + Sulfite <=> UDP-6-sulfoquinovose + H2O (R05775, EC 3.13.1.1). Catalysed by UDP-sulfoquinovose synthase: RSKD131_0881.
  (S)-3-Methyl-2-oxopentanoic acid + Enzyme N6-(lipoyl)lysine <=> [Dihydrolipoyllysine-residue (2-methylpropanoyl)transferase] S-(2-methylbutanoyl)dihydrolipoyllysine + CO2 (R04225, EC 1.2.4.4). Catalysed by 2-oxoisovalerate dehydrogenase E1 component: RSKD131_2694.
  Prephytoene diphosphate <=> all-trans-Phytoene + Diphosphate (R07270, EC 2.5.1.32). Catalysed by 15-cis-phytoene synthase: RSKD131_1596.
  Enzyme N6-(dihydrolipoyl)lysine + NAD+ <=> Enzyme N6-(lipoyl)lysine + NADH + H+ (R07618, EC 1.8.1.4). Catalysed by dihydrolipoyl dehydrogenase: RSKD131_1290, RSKD131_2354.

Other genes on the map:
  RSKD131_0168: Pyruvate phosphate dikinase [K01006; EC 2.7.9.1]
  RSKD131_0925: Fatty acid/phospholipid synthesis protein plsX [K03621; EC 2.3.1.274]
  RSKD131_1798: Hypothetical Protein [K24843]

Modules complete in this genome:
  Valine/isoleucine biosynthesis, pyruvate => valine / 2-oxobutanoate => isoleucine (M00019)
  Cysteine biosynthesis, serine => cysteine (M00021)
  Shikimate pathway, phosphoenolpyruvate + erythrose-4P => chorismate (M00022)
  Tryptophan biosynthesis, chorismate => tryptophan (M00023)
  Phenylalanine biosynthesis, chorismate => phenylpyruvate => phenylalanine (M00024)
  C10-C20 isoprenoid biosynthesis, bacteria (M00364)
  Histidine biosynthesis, PRPP => histidine (M00026)
  Tyrosine biosynthesis, chorismate => arogenate => tyrosine (M00040)
  C5 isoprenoid biosynthesis, non-mevalonate pathway (M00096)
  Lycopene biosynthesis, geranylgeranyl-PP => lycopene (M00097)
  Trehalose biosynthesis, D-glucose-1P => trehalose (M00565)
  Leucine biosynthesis, 2-oxoisovalerate => 2-oxoisocaproate (M00432)
  dTDP-L-Rha biosynthesis, Glc-1P => dTDP-L-Rha (M00793)
  Spirilloxanthin biosynthesis, bacteria, lycopene => spirilloxanthin (M01039)

Related pathways:
  Glycolysis / Gluconeogenesis; Citrate cycle (TCA cycle); Pentose phosphate pathway; Ascorbate and aldarate metabolism; Ubiquinone and other terpenoid-quinone biosynthesis; Arginine biosynthesis; Purine metabolism; Alanine, aspartate and glutamate metabolism; Glycine, serine and threonine metabolism; Monobactam biosynthesis; Cysteine and methionine metabolism; Valine, leucine and isoleucine degradation; Valine, leucine and isoleucine biosynthesis; Lysine biosynthesis; Carbapenem biosynthesis; Histidine metabolism; Tryptophan metabolism; Phenylalanine, tyrosine and tryptophan biosynthesis; Novobiocin biosynthesis; Cyanoamino acid metabolism; Starch and sucrose metabolism; Streptomycin biosynthesis; Polyketide sugar unit biosynthesis; Acarbose and validamycin biosynthesis; Glycerophospholipid metabolism; Glyoxylate and dicarboxylate metabolism; Butanoate metabolism; Riboflavin metabolism; Pantothenate and CoA biosynthesis; Porphyrin metabolism; Terpenoid backbone biosynthesis; Carotenoid biosynthesis; Biosynthesis of various plant secondary metabolites
